AGORA2 Streptococcus pneumoniae GA06083: Glycine, serine, alanine, and threonine metabolism
Organism: Streptococcus pneumoniae GA06083
11 reactions and 9 genes.

1. aspartate kinase, irreversible (ASPKi)
   L-aspartate + ATP → 4-Phospho-L-aspartate + ADP  (cytosol)
   Genes: 760750.3.396.peg

2. aspartate-semialdehyde dehydrogenase (ASAD), EC 1.2.1.11
   L-Aspartate 4-semialdehyde + Nicotinamide adenine dinucleotide phosphate + hydrogenphosphate ⇌ 4-Phospho-L-aspartate + proton + Nicotinamide adenine dinucleotide phosphate - reduced  (cytosol)
   Genes: 760750.3.957_2.peg

3. homoserine dehydrogenase (NADH) (HSDx), EC 1.1.1.3
   L-homoserine + Nicotinamide adenine dinucleotide ⇌ L-Aspartate 4-semialdehyde + proton + Nicotinamide adenine dinucleotide - reduced  (cytosol)
   Genes: 760750.3.1256.peg

4. homoserine dehydrogenase (NADPH) (HSDy), EC 1.1.1.3
   L-homoserine + Nicotinamide adenine dinucleotide phosphate ⇌ L-Aspartate 4-semialdehyde + proton + Nicotinamide adenine dinucleotide phosphate - reduced  (cytosol)
   Genes: 760750.3.1256.peg

5. homoserine kinase (HSK), EC 2.7.1.39
   ATP + L-homoserine → ADP + proton + O-phosphonato-L-homoserine(2-)  (cytosol)
   Genes: 760750.3.1255_6.peg

6. Threonine Synthase (THRS), EC 4.2.3.1
   Water + O-phosphonato-L-homoserine(2-) → hydrogenphosphate + L-threonine  (cytosol)
   Genes: 760750.3.1953.peg

7. L-Threonine Deaminase (THRD_L), EC 4.3.1.19
   L-threonine → 2-Oxobutanoate + Ammonium  (cytosol)
   Genes: 760750.3.428_1.peg

8. 3-Phospho-D-glycerateNAD+ 2-oxidoreductase (PGCDr), EC 1.1.1.95
   3-Phospho-D-glycerate + Nicotinamide adenine dinucleotide ⇌ 3-phosphonatooxypyruvate(3-) + proton + Nicotinamide adenine dinucleotide - reduced  (cytosol)

9. Phosphoserine Transaminase (PSERT), EC 2.6.1.52
   3-phosphonatooxypyruvate(3-) + L-glutamate → 2-Oxoglutarate + O-Phospho-L-serine  (cytosol)

10. Phosphoserine Phosphatase (L-Serine) (PSP_L), EC 3.1.3.3
   Water + O-Phospho-L-serine → hydrogenphosphate + L-serine  (cytosol)
   Genes: 760750.3.1064_4.peg or 760750.3.1065_4.peg

11. Glycine Hydroxymethyltransferase, Reversible (GHMT2r), EC 2.1.2.1
   L-serine + 5,6,7,8-Tetrahydrofolate ⇌ Glycine + Water + 5,10-Methylenetetrahydrofolate  (cytosol)
   Genes: 760750.3.966.peg